One subsystem of Escherichia_27 (cgj-tang/MAMBO_MCMC_run), a genome-scale metabolic model of an organism or community that the file does not name: 5 reactions and 6 genes.
The model file names no subsystems; reactions are grouped by the subsystem or pathway that their identifiers have in BiGG, VMH, KEGG or MetaCyc, so a group may be only a fragment of its pathway.

1. D-galactarate hydro-lyase, EC 4.2.1.42
   D-Mucic acid → H2O + 5-Dehydro-4-deoxy-D-glucarate  (cytosol_0)
   Genes: (kb|g.3210.peg.3329) or (kb|g.3210.peg.3393) or (kb|g.3210.peg.3834)

2. 5-Dehydro-4-deoxy-D-glucarate tartronate-semialdehyde-lyase, EC 4.1.2.20
   5-Dehydro-4-deoxy-D-glucarate ⇌ Pyruvate + Tartronate semialdehyde  (cytosol_0)
   Genes: kb|g.3210.peg.3024

3. rxn02346, EC 4.1.2.20
   Pyruvate + Tartronate semialdehyde ⇌ 2-Dehydro-3-deoxy-D-glucarate  (cytosol_0)
   Genes: kb|g.3210.peg.3024

4. D-glucarate hydro-lyase, EC 4.2.1.40
   D-Glucarate → H2O + 2-Dehydro-3-deoxy-D-glucarate  (cytosol_0)
   Genes: (kb|g.3210.peg.2583) or (kb|g.3210.peg.2670)

5. D-Glucarate hydro-lyase, EC 4.2.1.40
   D-Glucarate → H2O + 5-Dehydro-4-deoxy-D-glucarate  (cytosol_0)
   Genes: (kb|g.3210.peg.2583) or (kb|g.3210.peg.2670)

Subsystem: Ascorbate and aldarate metabolism